One subsystem of AGORA2 Staphylococcus aureus M1451, a genome-scale metabolic model of Staphylococcus aureus M1451, version 2.01: 24 reactions and 12 genes.

reaction | equation | compartment | EC | gene rule | PMID
Hydroxybenzoate octaprenyltransferase | 4-hydroxybenzoate + all-trans-Octaprenyl diphosphate => 3-Octaprenyl-4-hydroxybenzoate + Diphosphate | cytosol | 2.5.1.39 | - | -
Octaprenyl-hydroxybenzoate decarboxylase | 3-Octaprenyl-4-hydroxybenzoate + H+ => 2-Octaprenylphenol + CO2 | cytosol | 4.1.1.- | - | -
2-Octaprenylphenol hydroxylase (anaerobic) | 2-Octaprenylphenol + 2 ATP + 3 H2O + NAD+ => 2-Octaprenyl-6-hydroxyphenol + 2 ADP + 3 H+ + NADH + 2 phosphate | cytosol | - | - | -
2-octaprenyl-6-hydroxyphenol methylase | 2-Octaprenyl-6-hydroxyphenol + S-Adenosyl-L-methionine => 2-Octaprenyl-6-methoxyphenol + S-Adenosyl-L-homocysteine + H+ | cytosol | 2.1.1.222, 2.1.1.64 | - | -
2-octaprenyl-6-methoxyphenol hydroxylase (anaerobic) | 2-Octaprenyl-6-methoxyphenol + 2 ATP + 3 H2O + NAD+ => 2-Octaprenyl-6-methoxy-1,4-benzoquinol + 2 ADP + 3 H+ + NADH + 2 phosphate | cytosol | 1.14.13.- | - | -
2-Octaprenyl-6-methoxy-benzoquinol methylase | 2-Octaprenyl-6-methoxy-1,4-benzoquinol + S-Adenosyl-L-methionine => 2-Octaprenyl-3-methyl-6-methoxy- 1,4-benzoquinol + S-Adenosyl-L-homocysteine + H+ | cytosol | 2.1.1.201 | - | -
2-Octaprenyl-3-methyl-6-methoxy-1,4-benzoquinol hydroxylase (anaerobic) | 2-Octaprenyl-3-methyl-6-methoxy- 1,4-benzoquinol + 2 ATP + 3 H2O + NAD+ => 2-Octaprenyl-3-methyl-5-hydroxy-6-methoxy-1,4-benzoquinol + 2 ADP + 3 H+ + NADH + 2 phosphate | cytosol | 1.14.13.- | - | -
3-Dimethylubiquinonol 3-methyltransferase | 2-Octaprenyl-3-methyl-5-hydroxy-6-methoxy-1,4-benzoquinol + S-Adenosyl-L-methionine => S-Adenosyl-L-homocysteine + H+ + Ubiquinol-8 | cytosol | 2.1.1.64 | - | -
S-adenosylmethione,2-demthylmenaquinone methyltransferase (menaquinone 7) | S-Adenosyl-L-homocysteine + Menaquinol 7 + NADP+ => 2-Demethylmenaquinone 7 + S-Adenosyl-L-methionine + NADPH | cytosol | - | - | -
1,4-dihydroxy-2-naphthoate polyprenyltransferase | 2-Demethylmenaquinone 7 + CO2 + NADH + Diphosphate => 1,4-Dihydroxy-2-naphthoate + all-trans-Heptaprenyl diphosphate + NAD+ | cytosol | 2.5.1.74 | - | -
1,4-dihydroxy-2-naphthoate octaprenyltransferase | 1,4-Dihydroxy-2-naphthoate + all-trans-Octaprenyl diphosphate => 2-Demethylmenaquinone 8 + CO2 + H+ + Diphosphate | cytosol | - | 1158494.3.960.peg | -
S-adenosylmethione:2-demthylmenaquinone methyltransferase (menaquinone 8) | 2-Demethylmenaquinone 8 + S-Adenosyl-L-methionine <=> S-Adenosyl-L-homocysteine + H+ + Menaquinone 8 | cytosol | - | 1158494.3.227.peg or 1158494.3.1392.peg | -
1,4-dihydroxy-2-naphthoate octaprenyltransferase | 1,4-Dihydroxy-2-naphthoate + H+ + all-trans-Octaprenyl diphosphate => 2-Demethylmenaquinol 8 + CO2 + Diphosphate | cytosol | 2.5.1.74 | - | -
S-adenosylmethione:2-demthylmenaquinole methyltransferase (menaquinone 8) | 2-Demethylmenaquinol 8 + S-Adenosyl-L-methionine => S-Adenosyl-L-homocysteine + H+ + Menaquinol 8 | cytosol | 2.1.1.163 | - | -
2 succinyl 6 hydroxy 2 4 cyclohexadiene 1 carboxylate synthase | 2-Oxoglutarate + H+ + Isochorismate <=> 2-Succinyl-6-hydroxy-2,4-cyclohexadiene-1-carboxylate + CO2 + Pyruvate | cytosol | 4.2.99.20, 2.2.1.9 | - | -
O-succinylbenzoate-CoA synthase | 2-Succinyl-6-hydroxy-2,4-cyclohexadiene-1-carboxylate => H2O + o-Succinylbenzoate | cytosol | 4.2.1.- | 1158494.3.1710.peg | -
o-succinylbenzoate-CoA ligase | ATP + CoA + o-Succinylbenzoate => AMP + Diphosphate + O-Succinylbenzoyl-CoA | cytosol | 6.2.1.26 | 1158494.3.1711.peg | -
1,4-dihydroxy-2-naphthoyl-CoA synthase | H+ + O-Succinylbenzoyl-CoA => 1,4-Dihydroxy-2-naphthoyl-CoA + H2O | cytosol | - | U97_RS08925 | -
1,4-dihydroxy-2-naphthoyl-CoA hydrolase | 1,4-Dihydroxy-2-naphthoyl-CoA + H2O => CoA + 1,4-Dihydroxy-2-naphthoate + H+ | cytosol | - | 1158494.3.865.peg | -
naphthoate synthase | O-Succinylbenzoyl-CoA => CoA + 1,4-Dihydroxy-2-naphthoate | cytosol | 4.1.3.36 | 1158494.3.964.peg | -
4-hydroxybenzoate:pyruvate ligase, reversible | 4-hydroxybenzoate + Pyruvate <=> chorismate | cytosol | - | - | -
isochorismate synthase | chorismate <=> Isochorismate | cytosol | 5.4.99.6 | 1158494.3.961.peg | -
2-succinyl-5-enolpyruvyl-6-hydroxy-3-cyclohexene-1-carboxylic-acid synthase | 2-Oxoglutarate + H+ + Isochorismate => 2-Succinyl-5-enolpyruvyl-6-hydroxy-3-cyclohexene-1-carboxylate + CO2 | cytosol | 2.2.1.9 | 1158494.3.962.peg | -
2-succinyl-6-hydroxy-2,4-cyclohexadiene-1-carboxylate synthase | 2-Succinyl-5-enolpyruvyl-6-hydroxy-3-cyclohexene-1-carboxylate => 2-Succinyl-6-hydroxy-2,4-cyclohexadiene-1-carboxylate + Pyruvate | cytosol | 4.2.99.20 | 1158494.3.963.peg or 1158494.3.1255.peg | -

Genes: 1158494.3.227.peg, 1158494.3.1392.peg, 1158494.3.960.peg, U97_RS08925, 1158494.3.961.peg, 1158494.3.865.peg, 1158494.3.964.peg, 1158494.3.962.peg, 1158494.3.963.peg, 1158494.3.1255.peg, 1158494.3.1711.peg, 1158494.3.1710.peg

Subsystem: Ubiquinone and other terpenoid-quinone biosynthesis